Glycerophospholipid metabolism in Escherichia coli MP020940 1 (part 2 of 2)
Subsystem of AGORA2 Escherichia coli MP020940 1, a genome-scale metabolic model of Escherichia coli MP020940 1, version 2.01. It holds 204 reactions and 72 genes.

reaction | equation | compartment | EC | gene rule | PMID
G3PATI14: isotetradecanoyl-glycerol-3-phosphate O-acyltransferase | Glycerol 3-phosphate + H+ + fa1coa,Iso-C14:0 CoA Isotetradecanoyl-CoA → 1-isotetradecanoyl-sn-glycerol 3-phosphate (12-methyl-tridecanoyl, iso-C14) + CoA | cytosol | 2.3.1.15 | (ECMP0209401_RS23925 or WP_001272796.1) or (ECMP0209401_RS06795 and ECMP0209401_RS18815) | -
ACOAAGPATI14: isotetradecanoyl-1-acylglycerol-3-phosphate O-acyltransferase | 1-isotetradecanoyl-sn-glycerol 3-phosphate (12-methyl-tridecanoyl, iso-C14) + fa1coa,Iso-C14:0 CoA Isotetradecanoyl-CoA → CoA + H+ + 1,2-diisotetradecanoyl-sn-glycerol 3-phosphate (12-methyl-tridecanoyl, iso-C14) | cytosol | 2.3.1.51 | WP_000965712.1 or ECMP0209401_RS18610 | -
DASYNI14: isotetradecanoyl-phosphatidate cytidylyltransferase | CTP + H+ + 1,2-diisotetradecanoyl-sn-glycerol 3-phosphate (12-methyl-tridecanoyl, iso-C14) → CDP-1,2-diisotetradecanoylglycerol (12-methyl-tridecanoyl, iso-C14) + Diphosphate | cytosol | 2.7.7.41 | WP_000922446.1 or ECMP0209401_RS01650 or ECMP0209401_RS09270 | -
PGSAI14: isotetradecanoyl-CDPdiacylglycerolsn-glycerol-3-phosphate 3-phosphatidyltransferase | CDP-1,2-diisotetradecanoylglycerol (12-methyl-tridecanoyl, iso-C14) + Glycerol 3-phosphate → CMP + H+ + Phosphatidylglycerophosphate (12-methyltridecanoyl, iso-C14) | cytosol | 2.7.8.5 | ECMP0209401_RS12000 or WP_001160187.1 or ECMP0209401_RS09265 | -
PGPPI14: isotetradecanoyl-Phosphatidylglycerophosphate phosphohydrolase | H2O + Phosphatidylglycerophosphate (12-methyltridecanoyl, iso-C14) → Phosphatidylglycerol (12-methyltridecanoyl, iso-C14) + phosphate | cytosol | 3.1.3.27 | (ECMP0209401_RS03050 or WP_000154044.1) or (ECMP0209401_RS08150 or WP_001256538.1) | -
PSSAI14: isotetradecanoyl-CDPdiacylglycerol-serine O-phosphatidyltransferase | CDP-1,2-diisotetradecanoylglycerol (12-methyl-tridecanoyl, iso-C14) + L-serine → CMP + H+ + Phosphatidylserine (12-methyl-tridecanoyl, iso-C14) | cytosol | 2.7.8.8 | ECMP0209401_RS15485 | -
PSDI14: isotetradecanoyl-phosphatidylserine decarboxylase | H+ + Phosphatidylserine (12-methyl-tridecanoyl, iso-C14) → CO2 + Phosphatidylethanolamine (12-methyl-tridecanoyl, iso-C14) | cytosol | 4.1.1.65 | ECMP0209401_RS24565 | -
G3PATI15: isopentadecanoyl-glycerol-3-phosphate O-acyltransferase | Glycerol 3-phosphate + H+ + fa3coa,Iso-C15:0 CoA Isopentadecanoyl-CoA → 1-isopentadecanoyl-sn-glycerol 3-phosphate (13-methyl-tetradecanoyl, iso-C15) + CoA | cytosol | 2.3.1.15 | (ECMP0209401_RS23925 or WP_001272796.1) or (ECMP0209401_RS06795 and ECMP0209401_RS18815) | -
ACOAAGPATI15: isopentadecanoyl-1-acylglycerol-3-phosphate O-acyltransferase | 1-isopentadecanoyl-sn-glycerol 3-phosphate (13-methyl-tetradecanoyl, iso-C15) + fa3coa,Iso-C15:0 CoA Isopentadecanoyl-CoA → CoA + H+ + 1,2-diisopentadecanoyl-sn-glycerol 3-phosphate (13-methyl-tetradecanoyl, iso-C15) | cytosol | 2.3.1.51 | ECMP0209401_RS18610 or WP_000965712.1 | -
DASYNI15: isopentadecanoyl-phosphatidate cytidylyltransferase | CTP + H+ + 1,2-diisopentadecanoyl-sn-glycerol 3-phosphate (13-methyl-tetradecanoyl, iso-C15) → CDP-1,2-diisopentadecanoylglycerol (13-methyl-tetradecanoyl, iso-C15) + Diphosphate | cytosol | 2.7.7.41 | ECMP0209401_RS09270 or ECMP0209401_RS01650 or WP_000922446.1 | -
PGSAI15: isopentadecanoyl-CDPdiacylglycerolsn-glycerol-3-phosphate 3-phosphatidyltransferase | CDP-1,2-diisopentadecanoylglycerol (13-methyl-tetradecanoyl, iso-C15) + Glycerol 3-phosphate → CMP + H+ + Phosphatidylglycerophosphate (13-methyltetradecanoyl, iso-C15) | cytosol | 2.7.8.5 | WP_001160187.1 or ECMP0209401_RS12000 or ECMP0209401_RS09265 | -
PGPPI15: isopentadecanoyl-Phosphatidylglycerophosphate phosphohydrolase | H2O + Phosphatidylglycerophosphate (13-methyltetradecanoyl, iso-C15) → Phosphatidylglycerol (13-methyltetradecanoyl, iso-C15) + phosphate | cytosol | 3.1.3.27 | (WP_000154044.1 or ECMP0209401_RS03050) or (WP_001256538.1 or ECMP0209401_RS08150) | -
PSSAI15: isopentadecanoyl-CDPdiacylglycerol-serine O-phosphatidyltransferase | CDP-1,2-diisopentadecanoylglycerol (13-methyl-tetradecanoyl, iso-C15) + L-serine → CMP + H+ + Phosphatidylserine (13-methyl-tetradecanoyl, iso-C15) | cytosol | 2.7.8.8 | ECMP0209401_RS15485 | -
PSDI15: isopentadecanoyl-phosphatidylserine decarboxylase | H+ + Phosphatidylserine (13-methyl-tetradecanoyl, iso-C15) → CO2 + Phosphatidylethanolamine (13-methyl-tetradecanoyl, iso-C15) | cytosol | 4.1.1.65 | ECMP0209401_RS24565 | -
G3PATI16: isohexadecanoyl-glycerol-3-phosphate O-acyltransferase | Glycerol 3-phosphate + H+ + fa6coa,Iso-C16:0 CoA Isohexadecanoyl-CoA → 1-isohexadecanoyl-sn-glycerol 3-phosphate (14-methyl-pentadecanoyl, iso-C16) + CoA | cytosol | 2.3.1.15 | (ECMP0209401_RS23925 or WP_001272796.1) or (ECMP0209401_RS18815 and ECMP0209401_RS06795) | -
ACOAAGPATI16: isohexadecanoyl-1-acylglycerol-3-phosphate O-acyltransferase | 1-isohexadecanoyl-sn-glycerol 3-phosphate (14-methyl-pentadecanoyl, iso-C16) + fa6coa,Iso-C16:0 CoA Isohexadecanoyl-CoA → CoA + H+ + 1,2-diisohexadecanoyl-sn-glycerol 3-phosphate (14-methyl-pentadecanoyl, iso-C16) | cytosol | 2.3.1.51 | WP_000965712.1 or ECMP0209401_RS18610 | -
DASYNI16: isohexadecanoyl-phosphatidate cytidylyltransferase | CTP + H+ + 1,2-diisohexadecanoyl-sn-glycerol 3-phosphate (14-methyl-pentadecanoyl, iso-C16) → CDP-1,2-diisohexadecanoylglycerol (14-methyl-pentadecanoyl, iso-C16) + Diphosphate | cytosol | 2.7.7.41 | ECMP0209401_RS09270 or ECMP0209401_RS01650 or WP_000922446.1 | -
PGSAI16: isohexadecanoyl-CDPdiacylglycerolsn-glycerol-3-phosphate 3-phosphatidyltransferase | CDP-1,2-diisohexadecanoylglycerol (14-methyl-pentadecanoyl, iso-C16) + Glycerol 3-phosphate → CMP + H+ + Phosphatidylglycerophosphate (14-methylpentadecanoyl, iso-C16) | cytosol | 2.7.8.5 | WP_001160187.1 or ECMP0209401_RS12000 or ECMP0209401_RS09265 | -
PGPPI16: isohexadecanoyl-Phosphatidylglycerophosphate phosphohydrolase | H2O + Phosphatidylglycerophosphate (14-methylpentadecanoyl, iso-C16) → Phosphatidylglycerol (14-methylpentadecanoyl, iso-C16) + phosphate | cytosol | 3.1.3.27 | (ECMP0209401_RS03050 or WP_000154044.1) or (WP_001256538.1 or ECMP0209401_RS08150) | -
PSSAI16: isohexadecanoyl-CDPdiacylglycerol-serine O-phosphatidyltransferase | CDP-1,2-diisohexadecanoylglycerol (14-methyl-pentadecanoyl, iso-C16) + L-serine → CMP + H+ + Phosphatidylserine (14-methyl-pentadecanoyl, iso-C16) | cytosol | 2.7.8.8 | ECMP0209401_RS15485 | -
PSDI16: isohexadecanoyl-phosphatidylserine decarboxylase | H+ + Phosphatidylserine (14-methyl-pentadecanoyl, iso-C16) → CO2 + Phosphatidylethanolamine (14-methyl-pentadecanoyl, iso-C16) | cytosol | 4.1.1.65 | ECMP0209401_RS24565 | -
G3PATI17: isoheptadecanoyl-glycerol-3-phosphate O-acyltransferase | Glycerol 3-phosphate + fa11coa, Iso-C17:0 CoA Isoheptadecanoyl-CoA → 1-isoheptadecanoyl-sn-glycerol 3-phosphate (15-methyl-hexadecanoyl, iso-C17) + CoA | cytosol | 2.3.1.15 | (ECMP0209401_RS23925 or WP_001272796.1) or (ECMP0209401_RS18815 and ECMP0209401_RS06795) | -
ACOAAGPATI17: isoheptadecanoyl-1-acylglycerol-3-phosphate O-acyltransferase | 1-isoheptadecanoyl-sn-glycerol 3-phosphate (15-methyl-hexadecanoyl, iso-C17) + fa11coa, Iso-C17:0 CoA Isoheptadecanoyl-CoA → CoA + 1,2-diisoheptadecanoyl-sn-glycerol 3-phosphate (15-methyl-hexadecanoyl, iso-C17) | cytosol | 2.3.1.51 | ECMP0209401_RS18610 or WP_000965712.1 | -
DASYNI17: isoheptadecanoyl-phosphatidate cytidylyltransferase | CTP + H+ + 1,2-diisoheptadecanoyl-sn-glycerol 3-phosphate (15-methyl-hexadecanoyl, iso-C17) → CDP-1,2-diisoheptadecanoylglycerol (15-methyl-hexadecanoyl, iso-C17) + Diphosphate | cytosol | 2.7.7.41 | WP_000922446.1 or ECMP0209401_RS09270 or ECMP0209401_RS01650 | -
PGSAI17: isoheptadecanoyl-CDPdiacylglycerolsn-glycerol-3-phosphate 3-phosphatidyltransferase | CDP-1,2-diisoheptadecanoylglycerol (15-methyl-hexadecanoyl, iso-C17) + Glycerol 3-phosphate → CMP + H+ + Phosphatidylglycerophosphate (15-methyl-hexadecanoyl, iso-C17) | cytosol | 2.7.8.5 | WP_001160187.1 or ECMP0209401_RS12000 or ECMP0209401_RS09265 | -
PGPPI17: isoheptadecanoyl-Phosphatidylglycerophosphate phosphohydrolase | H2O + Phosphatidylglycerophosphate (15-methyl-hexadecanoyl, iso-C17) → Phosphatidylglycerol (15-methyl-hexadecanoyl, iso-C17) + phosphate | cytosol | 3.1.3.27 | (WP_000154044.1 or ECMP0209401_RS03050) or (ECMP0209401_RS08150 or WP_001256538.1) | -
PSSAI17: isoheptadecanoyl-CDPdiacylglycerol-serine O-phosphatidyltransferase | CDP-1,2-diisoheptadecanoylglycerol (15-methyl-hexadecanoyl, iso-C17) + L-serine → CMP + H+ + Phosphatidylserine (15-methyl-hexadecanoyl, iso-C17) | cytosol | 2.7.8.8 | ECMP0209401_RS15485 | -
PSDI17: isoheptadecanoyl-phosphatidylserine decarboxylase | H+ + Phosphatidylserine (15-methyl-hexadecanoyl, iso-C17) → CO2 + Phosphatidylethanolamine (15-methyl-hexadecanoyl, iso-C17) | cytosol | 4.1.1.65 | ECMP0209401_RS24565 | -
G3PD1: Glycerol-3-Phosphate Dehydrogenase (NAD) | Glycerol 3-phosphate + NAD+ ⇌ Dihydroxyacetone phosphate + H+ + NADH | cytosol | 1.1.1.94 | ECMP0209401_RS21575 or ECMP0209401_RS21575 | -
ALKP: Alkaline Phosphatase | Dihydroxyacetone phosphate + H2O → glycerone + phosphate | cytosol | 3.1.3.1 | (ECMP0209401_RS02870 or WP_000814402.1) or WP_000114237.1 | -
GPOAT: Acyl-CoA:glycerone-phosphate O-acyltransferase | Acyl coenzyme A + Dihydroxyacetone phosphate ⇌ 1-acylglycerone 3-phosphate(2-) + CoA + H+ | cytosol | - | ECMP0209401_RS23745 or WP_001122782.1 | -
G3PD2: glycerol-3-phosphate dehydrogenase (NADP) | Glycerol 3-phosphate + NADP+ → Dihydroxyacetone phosphate + H+ + NADPH | cytosol | 1.1.1.94 | ECMP0209401_RS21575 or ECMP0209401_RS21575 | -
G3PD5: glycerol-3-phosphate dehydrogenase (ubiquinone-8) | Glycerol 3-phosphate + Ubiquinone-8 → Dihydroxyacetone phosphate + Ubiquinol-8 | cytosol | 1.1.99.5 | WP_000448153.1 | -
G3PD6: glycerol-3-phosphate dehydrogenase (menaquinone-8) | Glycerol 3-phosphate + Menaquinone 8 → Dihydroxyacetone phosphate + Menaquinol 8 | cytosol | 1.1.99.5 | ECMP0209401_RS20555 or ((WP_000857257.1 or ECMP0209401_RS13825) and (ECMP0209401_RS13830 or WP_001209921.1)) | -
G3PD7: glycerol-3-phosphate dehydrogenase (demethylmenaquinone-8) | 2-Demethylmenaquinone 8 + Glycerol 3-phosphate → 2-Demethylmenaquinol 8 + Dihydroxyacetone phosphate | cytosol | 1.1.99.5 | ECMP0209401_RS20555 or ((WP_000857257.1 or ECMP0209401_RS13825) and (ECMP0209401_RS13830 or WP_001209921.1)) | -
G3PD8i: glycerol 3 phosphate dehydrogenase FAD irreversible | FAD + Glycerol 3-phosphate → Dihydroxyacetone phosphate + FADH2 | cytosol | - | (WP_001209921.1 or ECMP0209401_RS13830) or ECMP0209401_RS20555 or (WP_000857257.1 or ECMP0209401_RS13825) or WP_000448153.1 | -
r0245: Glycerol:NADP+ Oxidoreductase | Glycerol + NADP+ ⇌ D-Glyceraldehyde + H+ + NADPH | cytosol | 1.1.1.72 | WP_001058807.1 | -
PSSA140: Phosphatidylserine syntase (n-C14:0) | CDP-1,2-ditetradecanoylglycerol + L-serine → CMP + H+ + phosphatidylserine (ditetradecanoyl, n-C14:0) | cytosol | 2.7.8.8 | ECMP0209401_RS15485 | -
PSD140: Phosphatidylserine decarboxylase (n-C14:0) | H+ + phosphatidylserine (ditetradecanoyl, n-C14:0) → CO2 + phosphatidylethanolamine (ditetradecanoyl, n-C14:0) | cytosol | 4.1.1.65 | ECMP0209401_RS24565 | -
ALAAH: N-Acyl-L-amino-acid amidohydrolase | N-Acyl-L-amino acid + H2O ⇌ R total + H+ + L-2-Amino acid | cytosol | - | WP_001277809.1 | -
CHCOAL: 6-carboxyhexanoate-CoA ligase | ATP + CoA + Pimelate → AMP + Pimeloyl-CoA + Diphosphate | cytosol | 6.2.1.14 | - | -
DAGK120: diacylglycerol kinase (n-C12:0) | 1,2-Diacyl-sn-glycerol (didodecanoyl, n-C12:0) + ATP → ADP + H+ + 1,2-didodecanoyl-sn-glycerol 3-phosphate | cytosol | 2.7.1.107 | ECMP0209401_RS23930 or WP_000002907.1 | -
DAGK140: diacylglycerol kinase (n-C14:0) | 1,2-Diacyl-sn-glycerol (ditetradecanoyl, n-C14:0) + ATP → ADP + H+ + 1,2-ditetradecanoyl-sn-glycerol 3-phosphate | cytosol | 2.7.1.107 | WP_000002907.1 or ECMP0209401_RS23930 | -
DAGK141: diacylglycerol kinase (n-C14:1) | 1,2-Diacyl-sn-glycerol (ditetradec-7-enoyl, n-C14:1) + ATP → ADP + H+ + 1,2-ditetradec-7-enoyl-sn-glycerol 3-phosphate | cytosol | 2.7.1.107 | ECMP0209401_RS23930 or WP_000002907.1 | -
DAGK160: diacylglycerol kinase (n-C16:0) | 1,2-Diacyl-sn-glycerol (dihexadecanoyl, n-C16:0) + ATP → ADP + H+ + 1,2-dihexadecanoyl-sn-glycerol 3-phosphate | cytosol | 2.7.1.107 | WP_000002907.1 or ECMP0209401_RS23930 | -
DAGK161: diacylglycerol kinase (n-C16:1) | 1,2-Diacyl-sn-glycerol (dihexadec-9-enoyl, n-C16:1) + ATP → ADP + H+ + 1,2-dihexadec-9-enoyl-sn-glycerol 3-phosphate | cytosol | 2.7.1.107 | ECMP0209401_RS23930 or WP_000002907.1 | -
DAGK180: diacylglycerol kinase (n-C18:0) | 1,2-Diacyl-sn-glycerol (dioctadecanoyl, n-C18:0) + ATP → ADP + H+ + 1,2-dioctadecanoyl-sn-glycerol 3-phosphate | cytosol | 2.7.1.107 | ECMP0209401_RS23930 or WP_000002907.1 | -
DAGK181: diacylglycerol kinase (n-C18:1) | 1,2-Diacyl-sn-glycerol (dioctadec-11-enoyl, n-C18:1) + ATP → ADP + H+ + 1,2-dioctadec-11-enoyl-sn-glycerol 3-phosphate | cytosol | 2.7.1.107 | WP_000002907.1 or ECMP0209401_RS23930 | -
EPCTX: Ethanolamine-Phosphate Cytidylyltransferase | (2-Aminoethyl)phosphonate + CTP + H+ → CMP-2-aminoethylphosphonate + Diphosphate | cytosol | 2.7.7.14 | ECMP0209401_RS04085 | -
GPDDA1: Glycerophosphodiester Phosphodiesterase (Glycerophosphocholine) | sn-Glycero-3-phosphocholine + H2O → Choline + Glycerol 3-phosphate + H+ | cytosol | 3.1.4.2, 3.1.4.46 | (WP_000073590.1 or ECMP0209401_RS20670 or WP_000779084.1) or ECMP0209401_RS13815 | -
CHOLDH: Choline dehydrogenase (NADP) | Choline + NADP+ ⇌ betaine aldehyde + H+ + NADPH | cytosol | - | ECMP0209401_RS02610 or ECMP0209401_RS21450 or ECMP0209401_RS28440 or ECMP0209401_RS07945 or ECMP0209401_RS09645 or WP_000737355.1 or WP_001443420.1 | -
HMR_0634: Phosphatidylcholine:Sterol O-Acyltransferase | cholesterol + Phosphatidylcholine → lysophosphatidylcholine + cholesterol ester | cytosol | 2.3.1.43 | WP_000524972.1 or WP_000118833.1 or ECMP0209401_RS04785 | -
LPCHOL23AM: Lysolecithin 2,3-acylmutase | 2-Acyl-Sn-Glycero-3-Phosphocholine ⇌ lysophosphatidylcholine | cytosol | - | ECMP0209401_RS19420 or WP_000071134.1 | -
IAHDGK: anteisoheptadecanoyl-Diacylglycerol kinase | 1,2-Dianteisoheptadecanoyl-sn-glycerol + ATP → ADP + H+ + 1,2-dianteisoheptadecanoyl-sn-glycerol 3-phosphate (14-methyl-hexadecanoyl, anteiso-C17) | cytosol | 2.7.1.107 | ECMP0209401_RS23930 or WP_000002907.1 | -
IAPDGK: anteisopentadecanoyl-Diacylglycerol kinase | 1,2-Dianteisopentadecanoyl-sn-glycerol + ATP → ADP + H+ + 1,2-dianteisopentadecanoyl-sn-glycerol 3-phosphate (12-methyl-tetradecanoyl, anteiso-C15) | cytosol | 2.7.1.107 | ECMP0209401_RS23930 or WP_000002907.1 | -
IHDGK: isoheptadecanoyl-Diacylglycerol kinase | 1,2-Diisoheptadecanoyl-sn-glycerol + ATP → ADP + H+ + 1,2-diisoheptadecanoyl-sn-glycerol 3-phosphate (15-methyl-hexadecanoyl, iso-C17) | cytosol | 2.7.1.107 | WP_000002907.1 or ECMP0209401_RS23930 | -
IHXDGK: isohexadecanoyl-Diacylglycerol kinase | 1,2-Diisohexadecanoyl-sn-glycerol + ATP → ADP + H+ + 1,2-diisohexadecanoyl-sn-glycerol 3-phosphate (14-methyl-pentadecanoyl, iso-C16) | cytosol | 2.7.1.107 | WP_000002907.1 or ECMP0209401_RS23930 | -
IPDGK: isopentadecanoyl-Diacylglycerol kinase | 1,2-Diisopentadecanoyl-sn-glycerol + ATP → ADP + H+ + 1,2-diisopentadecanoyl-sn-glycerol 3-phosphate (13-methyl-tetradecanoyl, iso-C15) | cytosol | 2.7.1.107 | WP_000002907.1 or ECMP0209401_RS23930 | -
ITDGK: isotetradecanoyl-Diacylglycerol kinase | 1,2-Diisotetradecanoyl-sn-glycerol + ATP → ADP + H+ + 1,2-diisotetradecanoyl-sn-glycerol 3-phosphate (12-methyl-tridecanoyl, iso-C14) | cytosol | 2.7.1.107 | WP_000002907.1 or ECMP0209401_RS23930 | -
LPLIPAL1E120: Lysophospholipase L1 (2-acylglycerophosphoethanolamine, n-C12:0) | 1-Acyl-sn-glycero-3-phosphoethanolamine (n-C12:0) + H2O → laurate + sn-Glycero-3-phosphoethanolamine + H+ | cytosol | 3.1.1.5 | ECMP0209401_RS22730 or WP_000487654.1 | -
GPDDA2: Glycerophosphodiester phosphodiesterase (Glycerophosphoethanolamine) | sn-Glycero-3-phosphoethanolamine + H2O → Ethanolamine + Glycerol 3-phosphate + H+ | cytosol | 3.1.4.46 | (WP_000073590.1 or ECMP0209401_RS20670 or WP_000779084.1) or ECMP0209401_RS13815 | -
LPLIPAL1E140: Lysophospholipase L1 (2-acylglycerophosphoethanolamine, n-C14:0) | 1-Acyl-sn-glycero-3-phosphoethanolamine (n-C14:0) + H2O → sn-Glycero-3-phosphoethanolamine + H+ + tetradecanoate (n-C14:0) | cytosol | 3.1.1.5 | WP_000487654.1 or ECMP0209401_RS22730 | -
LPLIPAL1E141: Lysophospholipase L1 (2-acylglycerophosphoethanolamine, n-C14:1) | 1-Acyl-sn-glycero-3-phosphoethanolamine (n-C14:1) + H2O → sn-Glycero-3-phosphoethanolamine + H+ + tetradecenoate (n-C14:1) | cytosol | 3.1.1.5 | WP_000487654.1 or ECMP0209401_RS22730 | -
LPLIPAL1E160: Lysophospholipase L1 (2-acylglycerophosphoethanolamine, n-C16:0) | 1-Acyl-sn-glycero-3-phosphoethanolamine (n-C16:0) + H2O → sn-Glycero-3-phosphoethanolamine + H+ + Hexadecanoate (n-C16:0) | cytosol | 3.1.1.5 | WP_000487654.1 or ECMP0209401_RS22730 | -
LPLIPAL1E161: Lysophospholipase L1 (2-acylglycerophosphoethanolamine, n-C16:1) | 1-Acyl-sn-glycero-3-phosphoethanolamine (n-C16:1) + H2O → sn-Glycero-3-phosphoethanolamine + H+ + Hexadecenoate (n-C16:1) | cytosol | 3.1.1.5 | ECMP0209401_RS22730 or WP_000487654.1 | -
LPLIPAL1E180: Lysophospholipase L1 (2-acylglycerophosphoethanolamine, n-C18:0) | 1-Acyl-sn-glycero-3-phosphoethanolamine (n-C18:0) + H2O → sn-Glycero-3-phosphoethanolamine + H+ + octadecanoate (n-C18:0) | cytosol | 3.1.1.5 | ECMP0209401_RS22730 or WP_000487654.1 | -
LPLIPAL1E181: Lysophospholipase L1 (2-acylglycerophosphoethanolamine, n-C18:1) | 1-Acyl-sn-glycero-3-phosphoethanolamine (n-C18:1) + H2O → sn-Glycero-3-phosphoethanolamine + H+ + octadecenoate (n-C18:1) | cytosol | 3.1.1.5 | WP_000487654.1 or ECMP0209401_RS22730 | -
LPLIPAL1G120: Lysophospholipase L1 (2-acylglycerophosphoglycerol, n-C12:0) | 1-Acyl-sn-glycero-3-phosphoglycerol (n-C12:0) + H2O → laurate + Glycerophosphoglycerol + H+ | cytosol | 3.1.1.5 | WP_000487654.1 or ECMP0209401_RS22730 | -
GPDDA4: Glycerophosphodiester phosphodiesterase (Glycerophosphoglycerol) | Glycerophosphoglycerol + H2O → Glycerol 3-phosphate + Glycerol + H+ | cytosol | 3.1.4.46 | (ECMP0209401_RS20670 or WP_000779084.1 or WP_000073590.1) or ECMP0209401_RS13815 | -
LPLIPAL1G140: Lysophospholipase L1 (2-acylglycerophosphoglycerol, n-C14:0) | 1-Acyl-sn-glycero-3-phosphoglycerol (n-C14:0) + H2O → Glycerophosphoglycerol + H+ + tetradecanoate (n-C14:0) | cytosol | 3.1.1.5 | ECMP0209401_RS22730 or WP_000487654.1 | -
LPLIPAL1G141: Lysophospholipase L1 (2-acylglycerophosphoglycerol, n-C14:1) | 1-Acyl-sn-glycero-3-phosphoglycerol (n-C14:1) + H2O → Glycerophosphoglycerol + H+ + tetradecenoate (n-C14:1) | cytosol | 3.1.1.5 | WP_000487654.1 or ECMP0209401_RS22730 | -
LPLIPAL1G160: Lysophospholipase L1 (2-acylglycerophosphoglycerol, n-C16:0) | 1-Acyl-sn-glycero-3-phosphoglycerol (n-C16:0) + H2O → Glycerophosphoglycerol + H+ + Hexadecanoate (n-C16:0) | cytosol | 3.1.1.5 | WP_000487654.1 or ECMP0209401_RS22730 | -
LPLIPAL1G161: Lysophospholipase L1 (2-acylglycerophosphoglycerol, n-C16:1) | 1-Acyl-sn-glycero-3-phosphoglycerol (n-C16:1) + H2O → Glycerophosphoglycerol + H+ + Hexadecenoate (n-C16:1) | cytosol | 3.1.1.5 | ECMP0209401_RS22730 or WP_000487654.1 | -
LPLIPAL1G180: Lysophospholipase L1 (2-acylglycerophosphoglycerol, n-C18:0) | 1-Acyl-sn-glycero-3-phosphoglycerol (n-C18:0) + H2O → Glycerophosphoglycerol + H+ + octadecanoate (n-C18:0) | cytosol | 3.1.1.5 | ECMP0209401_RS22730 or WP_000487654.1 | -
LPLIPAL1G181: Lysophospholipase L1 (2-acylglycerophosphoglycerol, n-C18:1) | 1-Acyl-sn-glycero-3-phosphoglycerol (n-C18:1) + H2O → Glycerophosphoglycerol + H+ + octadecenoate (n-C18:1) | cytosol | 3.1.1.5 | ECMP0209401_RS22730 or WP_000487654.1 | -
LPLIPAL2A120: Lysophospholipase L2 (2-acylglycerophosphotidate, n-C12:0) | 2-dodecanoyl-sn-glycerol 3-phosphate + H2O → laurate + Glycerol 3-phosphate + 2 H+ | cytosol | 3.1.1.5 | ECMP0209401_RS22730 or WP_000487654.1 | -
LPLIPAL2A140: Lysophospholipase L2 (2-acylglycerophosphotidate, n-C14:0) | 2-tetradecanoyl-sn-glycerol 3-phosphate + H2O → Glycerol 3-phosphate + 2 H+ + tetradecanoate (n-C14:0) | cytosol | 3.1.1.5 | ECMP0209401_RS22730 or WP_000487654.1 | -
LPLIPAL2A141: Lysophospholipase L2 (2-acylglycerophosphotidate, n-C14:1) | 2-tetradec-7-enoyl-sn-glycerol 3-phosphate + H2O → Glycerol 3-phosphate + 2 H+ + tetradecenoate (n-C14:1) | cytosol | 3.1.1.5 | ECMP0209401_RS22730 or WP_000487654.1 | -
LPLIPAL2A160: Lysophospholipase L2 (2-acylglycerophosphotidate, n-C16:0) | 2-hexadecanoyl-sn-glycerol 3-phosphate + H2O → Glycerol 3-phosphate + 2 H+ + Hexadecanoate (n-C16:0) | cytosol | 3.1.1.5 | ECMP0209401_RS22730 or WP_000487654.1 | -
LPLIPAL2A161: Lysophospholipase L2 (2-acylglycerophosphotidate, n-C16:1) | 2-hexadec-9-enoyl-sn-glycerol 3-phosphate + H2O → Glycerol 3-phosphate + 2 H+ + Hexadecenoate (n-C16:1) | cytosol | 3.1.1.5 | WP_000487654.1 or ECMP0209401_RS22730 | -
LPLIPAL2A180: Lysophospholipase L2 (2-acylglycerophosphotidate, n-C18:0) | 2-octadecanoyl-sn-glycerol 3-phosphate + H2O → Glycerol 3-phosphate + 2 H+ + octadecanoate (n-C18:0) | cytosol | 3.1.1.5 | WP_000487654.1 or ECMP0209401_RS22730 | -
LPLIPAL2A181: Lysophospholipase L2 (2-acylglycerophosphotidate, n-C18:1) | 2-octadec-11-enoyl-sn-glycerol 3-phosphate + H2O → Glycerol 3-phosphate + 2 H+ + octadecenoate (n-C18:1) | cytosol | 3.1.1.5 | ECMP0209401_RS22730 or WP_000487654.1 | -
LPLIPAL2E120: Lysophospholipase L2 (2-acylglycerophosphoethanolamine, n-C12:0) | 2-Acyl-sn-glycero-3-phosphoethanolamine (n-C12:0) + H2O → laurate + sn-Glycero-3-phosphoethanolamine + H+ | cytosol | 3.1.1.5 | WP_000487654.1 or ECMP0209401_RS22730 | -
LPLIPAL2E140: Lysophospholipase L2 (2-acylglycerophosphoethanolamine, n-C14:0) | 2-Acyl-sn-glycero-3-phosphoethanolamine (n-C14:0) + H2O → sn-Glycero-3-phosphoethanolamine + H+ + tetradecanoate (n-C14:0) | cytosol | 3.1.1.5 | ECMP0209401_RS22730 or WP_000487654.1 | -
LPLIPAL2E141: Lysophospholipase L2 (2-acylglycerophosphoethanolamine, n-C14:1) | 2-Acyl-sn-glycero-3-phosphoethanolamine (n-C14:1) + H2O → sn-Glycero-3-phosphoethanolamine + H+ + tetradecenoate (n-C14:1) | cytosol | 3.1.1.5 | ECMP0209401_RS22730 or WP_000487654.1 | -
LPLIPAL2E160: Lysophospholipase L2 (2-acylglycerophosphoethanolamine, n-C16:0) | 2-Acyl-sn-glycero-3-phosphoethanolamine (n-C16:0) + H2O → sn-Glycero-3-phosphoethanolamine + H+ + Hexadecanoate (n-C16:0) | cytosol | 3.1.1.5 | ECMP0209401_RS22730 or WP_000487654.1 | -
LPLIPAL2E161: Lysophospholipase L2 (2-acylglycerophosphoethanolamine, n-C16:1) | 2-Acyl-sn-glycero-3-phosphoethanolamine (n-C16:1) + H2O → sn-Glycero-3-phosphoethanolamine + H+ + Hexadecenoate (n-C16:1) | cytosol | 3.1.1.5 | ECMP0209401_RS22730 or WP_000487654.1 | -
LPLIPAL2E180: Lysophospholipase L2 (2-acylglycerophosphoethanolamine, n-C18:0) | 2-Acyl-sn-glycero-3-phosphoethanolamine (n-C18:0) + H2O → sn-Glycero-3-phosphoethanolamine + H+ + octadecanoate (n-C18:0) | cytosol | 3.1.1.5 | WP_000487654.1 or ECMP0209401_RS22730 | -
LPLIPAL2E181: Lysophospholipase L2 (2-acylglycerophosphoethanolamine, n-C18:1) | 2-Acyl-sn-glycero-3-phosphoethanolamine (n-C18:1) + H2O → sn-Glycero-3-phosphoethanolamine + H+ + octadecenoate (n-C18:1) | cytosol | 3.1.1.5 | WP_000487654.1 or ECMP0209401_RS22730 | -
LPLIPAL2G120: Lysophospholipase L2 (2-acylglycerophosphoglycerol, n-C12:0) | 2-Acyl-sn-glycero-3-phosphoglycerol (n-C12:0) + H2O → laurate + Glycerophosphoglycerol + H+ | cytosol | 3.1.1.5 | WP_000487654.1 or ECMP0209401_RS22730 | -
LPLIPAL2G140: Lysophospholipase L2 (2-acylglycerophosphoglycerol, n-C14:0) | 2-Acyl-sn-glycero-3-phosphoglycerol (n-C14:0) + H2O → Glycerophosphoglycerol + H+ + tetradecanoate (n-C14:0) | cytosol | 3.1.1.5 | ECMP0209401_RS22730 or WP_000487654.1 | -
LPLIPAL2G141: Lysophospholipase L2 (2-acylglycerophosphoglycerol, n-C14:1) | 2-Acyl-sn-glycero-3-phosphoglycerol (n-C14:1) + H2O → Glycerophosphoglycerol + H+ + tetradecenoate (n-C14:1) | cytosol | 3.1.1.5 | ECMP0209401_RS22730 or WP_000487654.1 | -
LPLIPAL2G160: Lysophospholipase L2 (2-acylglycerophosphoglycerol, n-C16:0) | 2-Acyl-sn-glycero-3-phosphoglycerol (n-C16:0) + H2O → Glycerophosphoglycerol + H+ + Hexadecanoate (n-C16:0) | cytosol | 3.1.1.5 | ECMP0209401_RS22730 or WP_000487654.1 | -
LPLIPAL2G161: Lysophospholipase L2 (2-acylglycerophosphoglycerol, n-C16:1) | 2-Acyl-sn-glycero-3-phosphoglycerol (n-C16:1) + H2O → Glycerophosphoglycerol + H+ + Hexadecenoate (n-C16:1) | cytosol | 3.1.1.5 | ECMP0209401_RS22730 or WP_000487654.1 | -
LPLIPAL2G180: Lysophospholipase L2 (2-acylglycerophosphoglycerol, n-C18:0) | 2-Acyl-sn-glycero-3-phosphoglycerol (n-C18:0) + H2O → Glycerophosphoglycerol + H+ + octadecanoate (n-C18:0) | cytosol | 3.1.1.5 | ECMP0209401_RS22730 or WP_000487654.1 | -
LPLIPAL2G181: Lysophospholipase L2 (2-acylglycerophosphoglycerol, n-C18:1) | 2-Acyl-sn-glycero-3-phosphoglycerol (n-C18:1) + H2O → Glycerophosphoglycerol + H+ + octadecenoate (n-C18:1) | cytosol | 3.1.1.5 | WP_000487654.1 or ECMP0209401_RS22730 | -
SERPEAPH: Serine-phosphoethanolamine ethanolaminephosphohydrolase | H2O + Serine phosphoethanolamine ⇌ O-phosphonatoethanaminium(1-) + H+ + L-serine | cytosol | - | ECMP0209401_RS18670 | -
PETHCT: Phosphoethanolamine Cytidyltransferase | CTP + O-phosphonatoethanaminium(1-) + H+ → CDP-ethanolamine(1-) + Diphosphate | cytosol | 2.7.7.14 | ECMP0209401_RS04085 | -
AGLPET: Alkyl Acylglycerol Phosphoethanolamine Transferase | 1-alkyl 2-acylglycerol + CDP-ethanolamine(1-) + H+ → 1-alkyl 2-acylglycerol 3-phosphoethanolamine + CMP + H2O | cytosol | - | WP_000964131.1 or ECMP0209401_RS01215 | -
r0480: S-Adenosyl-L-Methionine:Ethanolamine-Phosphate N-Methyltransferase | S-Adenosyl-L-methionine + O-phosphonatoethanaminium(1-) ⇌ N-methylethanolaminium phosphate(1-) + S-Adenosyl-L-homocysteine + H+ | cytosol | 2.1.1.103 | WP_000139038.1 | -
MEAPCT: CTP:N-methylethanolamine-phosphate cytidylyltransferase | N-methylethanolaminium phosphate(1-) + CTP + H+ ⇌ CDP-N-methylethanolamine + Diphosphate | cytosol | - | ECMP0209401_RS16950 or WP_000246138.1 | -